arsenate detoxification I in Hyphomicrobium nitrativorans
Subsystem of Hyphomicrobium-nitrativorans (paromita98/RECONSTRUCTION-OF-GENOME-SCALE-METABOLIC-MODEL), a genome-scale metabolic model of Hyphomicrobium nitrativorans. It holds 3 reactions and 17 genes.

- H2O + ATP → H+ + ADP + Phosphate in the cytosol. ATP phosphohydrolase (protein-secreting) (EC 7.1.2.2, 3.6.3.14), encoded by NC_022997_1_518634_520154 or NC_022997_1_2006866_2005238 or NC_022997_1_491681_490935 or NC_022997_1_75925_74909.
- H2O [cytosol] + ATP [cytosol] + Phosphate [extracellular space] → H+ [cytosol] + ADP [cytosol] + 2 Phosphate [cytosol]. phosphate-transporting ATPase (EC 7.3.2.1, 3.6.3.27), encoded by NC_022997_1_1750877_1751878 or NC_022997_1_491681_490935.
- H2O [cytosol] + ATP [cytosol] + fe3 [extracellular space] → H+ [cytosol] + fe3 [cytosol] + ADP [cytosol] + Phosphate [cytosol]. ATP phosphohydrolase (ferric-ion-transporting) (EC 3.6.3.30, 7.2.2.e), encoded by NC_022997_1_1054559_1056754 or NC_022997_1_1878734_1879696 or NC_022997_1_1879708_1880550 or NC_022997_1_1989691_1990464 or NC_022997_1_216506_218047 or NC_022997_1_2181535_2182620 or NC_022997_1_2811859_2810075 or NC_022997_1_3079491_3078949 or NC_022997_1_3334046_3331998 or NC_022997_1_3434062_3432998 or NC_022997_1_384419_382635 or NC_022997_1_739528_737252.